molybdopterin biosynthesis in an organism or community that the file does not name
Subsystem of output_pathwaytools_IAI1 (PaulineGHG/aucomana), a genome-scale metabolic model of an organism or community that the file does not name. It holds 4 reactions and 5 genes.

1. molybdopterin biosynthesis protein A (RXN-8340)
   S-adenosyl-L-methionine + GTP + a reduced unknown two electron carrier => an oxidized unknown electron carrier + H+ + (8S)-3',8-cyclo-7,8-dihydroguanosine 5'-triphosphate + L-methionine + 5'-deoxyadenosine  (cytosol)
   Genes: ECIAI1_0816

2. molybdopterin synthase sulfurylase (RXN-12473)
   a carboxy-adenylated + an [L-cysteine desulfurase]-S-sulfanyl-L-cysteine + a reduced unknown two electron carrier => a thiocarboxylated + an [L-cysteine desulfurase]-L-cysteine + AMP + an oxidized unknown electron carrier + H+  (cytosol)
   Genes: ECIAI1_0865

3. cysteine desulfurase (tRNA sulfurtransferase), PLP-dependent (RXN0-308)
   L-cysteine + an [L-cysteine desulfurase]-L-cysteine => L-alanine + an [L-cysteine desulfurase]-S-sulfanyl-L-cysteine  (cytosol)
   Genes: ECIAI1_2582

4. molybdopterin synthase (RXN-8342)
   cyclic pyranopterin phosphate + 2 a thiocarboxylated + H2O => molybdopterin + 2 a small subunit of molybdopterin synthase + 4 H+  (cytosol)
   Genes: (ECIAI1_0819) or (ECIAI1_0820)